One subsystem of Nostoc-punctiforme (paromita98/RECONSTRUCTION-OF-GENOME-SCALE-METABOLIC-MODEL), a genome-scale metabolic model of Nostoc punctiforme: 5 reactions and 1 gene.

1. carotenoid beta-end group lyase (decyclizing), EC 5.5.1.19
   Lycopene → gamma-Carotene  (cytosol)
   Genes: NC_010628_1_5025840_5023750

2. carotenoid beta-end group lyase (decyclizing), EC 5.5.1.19
   gamma-Carotene → beta-Carotene  (cytosol)
   Genes: NC_010628_1_5025840_5023750

3. carotenoid beta-end group lyase (decyclizing), EC 5.5.1.19
   delta-Carotene → alpha-Carotene  (cytosol)
   Genes: NC_010628_1_5025840_5023750

4. carotenoid beta-end group lyase (decyclizing), EC 5.5.1.19
   Neurosporene → beta-Zeacarotene  (cytosol)
   Genes: NC_010628_1_5025840_5023750

5. carotenoid beta-end group lyase (decyclizing), EC 5.5.1.19
   beta-Zeacarotene → 7,8-Dihydro-beta-carotene  (cytosol)
   Genes: NC_010628_1_5025840_5023750

Subsystem: myxol-2' fucoside biosynthesis